Pathway: Pyruvate metabolism - Leptotrichia sp. oral taxon 212
KEGG pathway leo00620
Organism: Leptotrichia sp. oral taxon 212 (Prokaryotes > Bacteria > Fusobacteriota > Leptotrichia)
The steps and any description are KEGG's general ones. This genome's genes are matched to them by orthology.
Only part of this genome's gene assignments is listed here.
Class: Metabolism > Carbohydrate metabolism

[Pyruvate oxidation, pyruvate => acetyl-CoA (module M00307, complete in this genome)]
Step 1: Pyruvate + Thiamin diphosphate => 2-(alpha-Hydroxyethyl)thiamine diphosphate. Pyruvate + Thiamin diphosphate <=> 2-(alpha-Hydroxyethyl)thiamine diphosphate + CO2 (R00014, EC 1.2.4.1). Catalysed by pyruvate dehydrogenase E1 component subunit alpha: AMK43_02720; pyruvate dehydrogenase E1 component subunit beta: AMK43_02725.
Step 2: 2-(alpha-Hydroxyethyl)thiamine diphosphate + Enzyme N6-(lipoyl)lysine <=> [Dihydrolipoyllysine-residue acetyltransferase] S-acetyldihydrolipoyllysine + Thiamin diphosphate (R03270, EC 1.2.4.1). Catalysed by pyruvate dehydrogenase E1 component subunit alpha: AMK43_02720; pyruvate dehydrogenase E1 component subunit beta: AMK43_02725.
Step 3: [Dihydrolipoyllysine-residue acetyltransferase] S-acetyldihydrolipoyllysine <=> Acetyl-CoA + Enzyme N6-(dihydrolipoyl)lysine. Acetyl-CoA + Enzyme N6-(dihydrolipoyl)lysine <=> CoA + [Dihydrolipoyllysine-residue acetyltransferase] S-acetyldihydrolipoyllysine (R02569, EC 2.3.1.12). Catalysed by pyruvate dehydrogenase E2 component (dihydrolipoyllysine-residue acetyltransferase): AMK43_02730.
  Alternative to steps 1-3: Pyruvate => Acetyl-CoA. Pyruvate + CoA + NAD+ <=> Acetyl-CoA + CO2 + NADH + H+ (R00209, EC 1.2.1.104). Catalysed by pyruvate dehydrogenase E1 component subunit alpha: AMK43_02720; pyruvate dehydrogenase E1 component subunit beta: AMK43_02725; dihydrolipoyl dehydrogenase: AMK43_02735; pyruvate dehydrogenase E2 component (dihydrolipoyllysine-residue acetyltransferase): AMK43_02730. Alternatively: 2 Reduced ferredoxin + Acetyl-CoA + CO2 + 2 H+ <=> 2 Oxidized ferredoxin + Pyruvate + CoA (R01196, EC 1.2.7.1). Catalysed by pyruvate-ferredoxin/flavodoxin oxidoreductase: AMK43_01155. Alternatively: Pyruvate + CoA + Oxidized flavodoxin <=> Acetyl-CoA + CO2 + Reduced flavodoxin (R10866, EC 1.2.8.1). Catalysed by pyruvate-ferredoxin/flavodoxin oxidoreductase: AMK43_01155.
Step 4: Enzyme N6-(dihydrolipoyl)lysine <=> Enzyme N6-(lipoyl)lysine. Enzyme N6-(dihydrolipoyl)lysine + NAD+ <=> Enzyme N6-(lipoyl)lysine + NADH + H+ (R07618, EC 1.8.1.4). Catalysed by dihydrolipoyl dehydrogenase: AMK43_02735.

[C4-dicarboxylic acid cycle, NADP - malic enzyme type (module M00172, partly present)]
Step 1: Phosphoenolpyruvate => Oxaloacetate. Orthophosphate + Oxaloacetate <=> H2O + Phosphoenolpyruvate + CO2 (R00345, EC 4.1.1.31). Catalysed by phosphoenolpyruvate carboxylase: AMK43_02055.
Step 2: Oxaloacetate <=> (S)-Malate. Reaction R00343.
Step 3: (S)-Malate <=> Pyruvate + CO2. Reaction R00216.
Step 4: Pyruvate <=> Phosphoenolpyruvate. ATP + Pyruvate + Orthophosphate <=> AMP + Phosphoenolpyruvate + Diphosphate (R00206, EC 2.7.9.1). Catalysed by pyruvate, orthophosphate dikinase: AMK43_02040.

[Further reactions]
  Phosphoenolpyruvate => Pyruvate. ATP + Pyruvate <=> ADP + Phosphoenolpyruvate (R00200, EC 2.7.1.40). Catalysed by pyruvate kinase: AMK43_06685.
  Acetyl-CoA + Formate <=> Pyruvate. Acetyl-CoA + Formate <=> CoA + Pyruvate (R00212, EC 2.3.1.54). Catalysed by formate C-acetyltransferase: AMK43_08350.
  Acetyl-CoA => Malonyl-CoA. ATP + Acetyl-CoA + HCO3- <=> ADP + Orthophosphate + Malonyl-CoA (R00742, EC 6.4.1.2). Catalysed by acetyl-CoA carboxylase, biotin carboxylase subunit: AMK43_09120.
  Acetyl-CoA => alpha-Isopropylmalate. alpha-Isopropylmalate + CoA <=> Acetyl-CoA + 3-Methyl-2-oxobutanoic acid + H2O (R01213, EC 2.3.3.13). Catalysed by 2-isopropylmalate synthase: AMK43_08090.
  Oxaloacetate <=> Phosphoenolpyruvate. ATP + Oxaloacetate <=> ADP + Phosphoenolpyruvate + CO2 (R00341, EC 4.1.1.49). Catalysed by phosphoenolpyruvate carboxykinase (ATP): AMK43_00100.
  Phosphoenolpyruvate => Pyruvate. Nucleoside triphosphate + Pyruvate <=> NDP + Phosphoenolpyruvate (R02320, EC 2.7.1.40). Catalysed by pyruvate kinase: AMK43_06685.
  Oxaloacetate => Pyruvate. Oxaloacetate + 2 Sodium cation <=> Pyruvate + CO2 + 2 Sodium cation (R12212, EC 7.2.4.2). Catalysed by oxaloacetate decarboxylase (Na+ extruding) subunit alpha: AMK43_00110.
  (S)-Malate => (S)-Lactate. (S)-Malate <=> (S)-Lactate + CO2 (R11074, EC 4.1.1.101). Catalysed by malolactic enzyme: AMK43_05115.
  Acetaldehyde <=> Acetate. Acetaldehyde + NAD+ + H2O <=> Acetate + NADH + H+ (R00710, EC 1.2.1.3). Catalysed by aldehyde dehydrogenase (NAD+): AMK43_04410.
  Ethanol <=> Acetaldehyde. Ethanol + NAD+ <=> Acetaldehyde + NADH + H+ (R00754, EC 1.1.1.1). Catalysed by alcohol dehydrogenase, propanol-preferring: adhP (AMK43_07025).

[Modules complete in this genome]
  Pyruvate oxidation, pyruvate => acetyl-CoA (M00307)
